A KEGG organism pathway
Organism: Candidatus Palibaumannia cicadellinicola BGSS (Prokaryotes > Bacteria > other Gammaproteobacteria > Palibaumannia)
The steps and any description are KEGG's general ones. This genome's genes are matched to them by orthology.
Only part of this genome's gene assignments is listed here.

Reactions:
* Enzyme N6-(dihydrolipoyl)lysine => Enzyme N6-(lipoyl)lysine. Enzyme N6-(dihydrolipoyl)lysine + NAD+ <=> Enzyme N6-(lipoyl)lysine + NADH + H+ (R07618, EC 1.8.1.4). Catalysed by dihydrolipoyl dehydrogenase: IM45_1117.

This pathway is Lysine degradation - Candidatus Palibaumannia cicadellinicola BGSS.
KEGG pathway bcib00310
Class: Metabolism > Amino acid metabolism
